Shigellosis - Escherichia coli O150:H5 SE15 (commensal)
KEGG pathway ese05131
Organism: Escherichia coli O150:H5 SE15 (commensal) (Prokaryotes > Bacteria > Enterobacteria > Escherichia)
Derived from the reference map by orthology, which does not show that the pathway is active here.
Class: Human Diseases > Infectious disease: bacterial

Shigellosis, or bacillary dysentery, is an intestinal infection caused by Shigella, a genus of enterobacteria. Shigella are potential food-borne pathogens that are capable of colonizing the intestinal epithelium by exploiting epithelial-cell functions and circumventing the host innate immune response. During basolateral entry into the host-cell cytoplasm, Shigella deliver a subset of effectors into the host cells through the type III secretion system. The effectors induce membrane ruffling through the stimulation of the Rac1-WAVE-Arp2/3 pathway, enabling bacterial entry into the epithelial cells. During multiplication within the cells, Shigella secrete another subset of effectors. VirG induces actin polymerization at one pole of the bacteria, allowing the bacteria to spread intracellularly and to infect adjacent cells. OspF, OspG and IpaH(9.8) downregulate the production of proinflammatory cytokines such as IL-8, helping bacteria circumvent the innate immune response.

Genes
- ECSF_1776: flagellar protein FliC [K02406]
- ECSF_0163: putative type I fimbriae [K07345]
- ECSF_1414: putative type-1 fimbrial major subunit [K07345]
- ECSF_4255: type-1 fimbrial major subunit FimA [K07345]
